1263052.0 (lanl/friendlyNets): Cysteine and methionine metabolism
Organism: Phocaeicola plebeius CAG:211
14 reactions and 15 genes.
The model file names no subsystems; reactions are grouped by the subsystem or pathway that their identifiers have in BiGG, VMH, KEGG or MetaCyc, so a group may be only a fragment of its pathway.

1. acetyl-CoA:L-serine O-acetyltransferase (rxn00423_c0), EC 2.3.1.30
   Acetyl-CoA + L-Serine => CoA + O-Acetyl-L-serine  (cytosol)
   Genes: CCZ86712.1

2. Methylthioadenosine methylthioribohydrolase (rxn01021_c0), EC 3.2.2.16, 3.2.2.9
   5-Methylthioadenosine + H2O <=> Adenine + 5-Methylthio-D-ribose  (cytosol)
   Genes: CCZ87336.1 and CCZ87336.1

3. S-Adenosyl-L-homocysteine homocysteinylribohydrolase (rxn00143_c0), EC 3.2.2.9
   S-Adenosyl-homocysteine + H2O <=> Adenine + S-Ribosylhomocysteine  (cytosol)
   Genes: CCZ87336.1

4. L-Cysteine:2-oxoglutarate aminotransferase (rxn00647_c0), EC 2.6.1.1, 2.6.1.3
   2-Oxoglutarate + L-Cysteine <=> Mercaptopyruvate + L-Glutamate  (cytosol)
   Genes: CCZ88548.1 or CCZ86304.1 or CCZ88502.1 or CCZ86638.1 or CCZ86355.1

5. O-acetyl-L-homoserine:hydrogen sulfide S-(3-amino-3-carboxypropyl)transferase (rxn00952_c0), EC 2.5.1.49, 4.2.99.10
   H2S + O-Acetyl-L-homoserine => Acetate + Homocysteine  (cytosol)
   Genes: CCZ87708.1 or CCZ87192.1

6. 5-Methyltetrahydrofolate:L-homocysteine S-methyltransferase (rxn00693_c0), EC 2.1.1.13
   Homocysteine + 5-Methyltetrahydrofolate <=> L-Methionine + Tetrahydrofolate  (cytosol)
   Genes: CCZ86235.1 or CCZ87867.1

7. ATP:L-methionine S-adenosyltransferase (rxn00126_c0), EC 2.5.1.6
   L-Methionine + H2O + ATP => S-Adenosyl-L-methionine + Phosphate + PPi + H+  (cytosol)
   Genes: CCZ88296.1

8. L-methionine:oxidized-thioredoxin S-oxidoreductase (rxn06077_c0), EC 1.8.4.13, 1.8.4.14
   H2O + L-Methionine + trdox <=> L-Methionine S-oxide + trdrd  (cytosol)
   Genes: CCZ88092.1 or CCZ88210.1

9. O-acetyl-L-homoserine acetate-lyase (L-homocysteine forming) (rxn06078_c0)
   H2S2O3 + O-Acetyl-L-homoserine + trdrd => Sulfite + Acetate + H+ + Homocysteine + trdox  (cytosol)
   Genes: CCZ87708.1 or CCZ87192.1

10. Succinyl-CoA:L-homoserine O-succinyltransferase (rxn01304_c0), EC 2.3.1.46
   Succinyl-CoA + L-Homoserine => CoA + O-Succinyl-L-homoserine  (cytosol)
   Genes: CCZ88378.1

11. O4-succinyl-L-homoserine:hydrogen sulfide S-(3-amino-3-carboxypropyl)transferase (rxn05957_c0), EC 2.5.1.-, 2.5.1.48
   H2S + O-Succinyl-L-homoserine => Succinate + Homocysteine  (cytosol)
   Genes: CCZ87708.1 or CCZ87192.1

12. O-Succinyl-L-homoserine succinate-lyase (adding cysteine) (rxn15395_c0), EC 2.5.1.48, 4.2.99.9
   L-Cysteine + O-Succinyl-L-homoserine <=> (2R)-2-azaniumyl-4-{[(2R)-2-azaniumyl-2-carboxylatoethyl]sulfanyl}butanoate + Succinate + H+  (cytosol)
   Genes: CCZ87708.1 or CCZ87192.1

13. L-cystathionine L-homocysteine-lyase (deaminating; pyruvate-forming) (rxn15166_c0), EC 4.4.1.8
   H2O + (2R)-2-azaniumyl-4-{[(2R)-2-azaniumyl-2-carboxylatoethyl]sulfanyl}butanoate => NH3 + Pyruvate + Homocysteine  (cytosol)

14. S-Adenosyl-L-homocysteine hydrolase (rxn00141_c0), EC 3.3.1.1
   H2O + S-Adenosyl-homocysteine => Homocysteine + Adenosine  (cytosol)